Organism: Saccharomyces cerevisiae S288C
Source: YMDB

## Reactions of these enzymes among the pathway's metabolites
1. PA(10:0/15:1(9Z)) + Hydrogen Ion + Cytidine triphosphate => Pyrophosphate + CDP-DG(10:0/15:1(9Z)); enzyme: Phosphatidate cytidylyltransferase (CDS1), Phosphatidate cytidylyltransferase, mitochondrial (TAM41)
2. CDP-DG(10:0/15:1(9Z)) + Glycerol 3-phosphate => PGP(16:0/16:0) + Hydrogen Ion + Cytidine monophosphate; enzyme: CDP-diacylglycerol--glycerol-3-phosphate 3-phosphatidyltransferase (PGS1)
3. PGP(16:0/16:0) + water => phosphate + PG(16:0/16:0); enzyme: Phosphatidylglycerophosphatase GEP4, mitochondrial (GEP4)
4. PG(16:0/16:0) + CDP-DG(15:1(11Z)/26:0) => Cytidine monophosphate + Hydrogen Ion + CL(10:0/15:1(9Z)/15:1(11Z)/26:0); enzyme: Cardiolipin synthase (CRD1)
5. CL(10:0/15:1(9Z)/15:1(11Z)/26:0) => 1-MLCL(0:0/16:0/16:0/16:0); enzyme: Cld1p (N1P9W4)
6. 2-MLCL(16:0/16:0/16:0/0:0) => CL(10:0/15:1(9Z)/15:1(11Z)/26:0); enzyme: Taz1p (N1NWI7)

## Proteins
Probable 1-acyl-sn-glycerol-3-phosphate acyltransferase (SLC1, YDL052C, P33333); Glycerol-3-phosphate O-acyltransferase 1 (GPT1, YBL011W, P32784); Glycerol-3-phosphate O-acyltransferase 2 (GPT2, YKR067W, P36148); Lysophospholipid acyltransferase (ALE1, YOR175C, Q08548); CDP-diacylglycerol--glycerol-3-phosphate 3-phosphatidyltransferase (PGS1, YCL004W, P25578); Phosphatidate cytidylyltransferase (CDS1, YBR029C, P38221); Cardiolipin synthase (CRD1, YDL142C, Q07560); Lipase 5 (TGL5, YOR081C, Q12043); Lipase 4 (TGL4, YKR089C, P36165); Phosphatidylglycerophosphatase GEP4, mitochondrial (GEP4, YHR100C, P38812); Taz1p (N1NWI7); Cld1p (N1P9W4); Mitochondrial distribution and morphology protein 35 (MDM35, YKL053C-A, O60200); Mitochondrial distribution and morphology protein 10 (MDM10, YAL010C, P18409); Maintenance of mitochondrial morphology protein 1 (MMM1, YLL006W, P41800); Mitochondrial distribution and morphology protein 34 (MDM34, YGL219C, P53083); Phosphatidate cytidylyltransferase, mitochondrial (TAM41, YGR046W, P53230); Protein UPS1, mitochondrial (UPS1, YLR193C, Q05776); Lysophosphatidic acid:oleoyl-CoA acyltransferase 1 (LOA1, YPR139C, Q06508); Mitochondrial distribution and morphology protein 12 (MDM12, YOL009C, Q92328)

## Metabolites
Coenzyme A; Glycerol 3-phosphate; Pyrophosphate; LPA(16:0/0:0); Cytidine triphosphate; Palmityl-CoA; Dihydroxyacetone phosphate; Cytidine monophosphate; NADPH; NADP; hexadec-2-enoyl-CoA; palmitoyl-CoA; hydron; water; phosphate; PA(16:0/16:1(9Z)); CL(10:0/15:1(9Z)/15:1(11Z)/26:0); 1-MLCL(0:0/16:0/16:0/16:0); 2-MLCL(16:0/16:0/16:0/0:0); CDP-DG(10:0/15:1(9Z)); CDP-DG(15:1(11Z)/26:0); PA(10:0/15:1(9Z)); PGP(16:0/16:0); PG(16:0/16:0); Glycerone phosphate

Pathway: Cardiolipin Biosynthesis CL(10:0/15:1(9Z)/15:1(11Z)/26:0) (PW005041)